SRR9222483.asm1 (Gibbons-Lab/2021_microbiome_course_data): Cholesterol degradation
Organism: an organism or community that the file does not name
29 reactions and 1 gene.
The model file names no subsystems; reactions are grouped by the subsystem or pathway that their identifiers have in BiGG, VMH, KEGG or MetaCyc, so a group may be only a fragment of its pathway.

1. MNXR19104
   Chsterol c + NAD+ -> Cholest-4-en-3-one + H+ + NADH  (cytosol)
   Genes: k141_97_3

2. MNXR19061
   Cholest-4-en-3-one + NADH + O2 -> H+ + H2O + 26-Hydroxycholest-4-en-3-one + NAD+  (cytosol)

3. CYP2
   26-Hydroxycholest-4-en-3-one + NAD+ -> H+ + NADH + 26-Oxocholest-4-en-3-one  (cytosol)

4. CYP3
   H+ + NADH + O2 + 26-Oxocholest-4-en-3-one -> 26-Carboxycholest-4-en-3-one + H2O + NAD+  (cytosol)

5. MNXR86378
   ATP + 26-Carboxycholest-4-en-3-one + CoA + 3 H+ -> ADP + CoA-cholest-4-en-3-one C8 side chain + Phosphate  (cytosol)

6. MNXR87732
   CoA-cholest-4-en-3-one C8 side chain + FAD -> CoA-24-ene-cholest-4-en-3-one C8 side chain + FADH2  (cytosol)

7. ECHA191
   CoA-24-ene-cholest-4-en-3-one C8 side chain + H2O <-> CoA-24-hydroxy-cholest-4-en-3-one C8 side chain  (cytosol)

8. FADB2
   CoA-24-hydroxy-cholest-4-en-3-one C8 side chain + NAD+ -> H+ + NADH + CoA-24-one-cholest-4-en-3-one C8 side chain  (cytosol)

9. MNXR76950
   CoA + CoA-24-one-cholest-4-en-3-one C8 side chain -> CoA-cholest-4-en-3-one C5 side chain + Propanoyl-CoA  (cytosol)

10. MNXR87732
   CoA-cholest-4-en-3-one C5 side chain + FAD -> CoA-22-ene-cholest-4-en-3-one C5 side chain + FADH2  (cytosol)

11. ECHA192
   CoA-22-ene-cholest-4-en-3-one C5 side chain + H2O <-> CoA-22-hydroxy-cholest-4-en-3-one C5 side chain  (cytosol)

12. FADB3
   CoA-22-hydroxy-cholest-4-en-3-one C5 side chain + NAD+ -> H+ + NADH + CoA-22-one-cholest-4-en-3-one C5 side chain  (cytosol)

13. MNXR22325
   CoA + CoA-22-one-cholest-4-en-3-one C5 side chain -> Acetyl-CoA + CoA-cholest-4-en-3-one C3 side chain  (cytosol)

14. MNXR87738
   CoA-cholest-4-en-3-one C3 side chain + FAD + H+ -> CoA-20-ene-cholest-4-en-3-one C5 side chain + FADH2  (cytosol)

15. ECHA193
   CoA-20-ene-cholest-4-en-3-one C5 side chain + H2O <-> CoA-20-hydroxy-cholest-4-en-3-one C5 side chain  (cytosol)

16. MNXR76960
   CoA-20-hydroxy-cholest-4-en-3-one C5 side chain -> Androst-4-ene-3,17-dione + 4 H+ + Propanoyl-CoA  (cytosol)

17. MNXR85993
   Androst-4-ene-3,17-dione + NAD+ -> Androsta-1,4-diene-3,17-dione + H+ + NADH  (cytosol)

18. R09860
   Androsta-1,4-diene-3,17-dione + H+ + NADH + O2 -> 9alpha-Hydroxyandrosta-1,4-diene-3,17-dione + H2O + NAD+  (cytosol)

19. MNXR19078
   9alpha-Hydroxyandrosta-1,4-diene-3,17-dione -> Secophenol  (cytosol)

20. MNXR75761
   Secophenol + Reduced FMN + O2 -> 3,4-Dihydroxy-9,10-secoandrosta-1,3,5(10)-triene-9,17-dione + FMN C17H19N4O9P + H2O  (cytosol)

21. R04597
   3,4-Dihydroxy-9,10-secoandrosta-1,3,5(10)-triene-9,17-dione + O2 -> 9,10-disecoandrosta-1(10),2-dien-4-oate  (cytosol)

22. MNXR76953
   9,10-disecoandrosta-1(10),2-dien-4-oate + H2O -> (2Z,4Z)-2-Hydroxyhexa-2,4-dienoic acid + 3-[(3aS,4S,7aS)-7a-Methyl-1,5-dioxo-octahydro-1H-inden-4-yl]propanoic acid  (cytosol)

23. R09960
   H2O + (2Z,4Z)-2-Hydroxyhexa-2,4-dienoic acid -> 4-Hydroxy-2-oxohexanoic acid + H+  (cytosol)

24. HIPA
   H+ + 3-[(3aS,4S,7aS)-7a-Methyl-1,5-dioxo-octahydro-1H-inden-4-yl]propanoic acid + NADH -> 3-[(3aS,4S,7aS)-7a-Methyl-1-hydroxy-5-oxo-octahydro-1H-inden-4-yl]propanoic acid + NAD+  (cytosol)

25. IPDAB
   3-[(3aS,4S,7aS)-7a-Methyl-1-hydroxy-5-oxo-octahydro-1H-inden-4-yl]propanoic acid + ATP + CoA + 3 H+ -> 5-hydroxy-3-[(3aS,4S,5R,7aS)-7a-methyl-1,5-dioxo-octahydro-1H-inden-4-yl]propanoyl-CoA + AMP + Diphosphate  (cytosol)

26. MNXR87739
   5-hydroxy-3-[(3aS,4S,5R,7aS)-7a-methyl-1,5-dioxo-octahydro-1H-inden-4-yl]propanoyl-CoA + FAD -> FADH2 + (2E)-3-[(3aS,4S,5R,7aS)-5-hydroxy-7a-methyl-1-oxo-octahydro-1H-inden-4-yl]prop-2-enoyl-CoA  (cytosol)

27. MNXR84970
   H2O + (2E)-3-[(3aS,4S,5R,7aS)-5-hydroxy-7a-methyl-1-oxo-octahydro-1H-inden-4-yl]prop-2-enoyl-CoA -> 3-[(3aS,4S,5R,7aS)-5-hydroxy-7a-methyl-1-oxo-octahydro-1H-inden-4-yl]-3-hydroxypropanoyl-CoA  (cytosol)

28. MNXR22345
   3-[(3aS,4S,5R,7aS)-5-hydroxy-7a-methyl-1-oxo-octahydro-1H-inden-4-yl]-3-hydroxypropanoyl-CoA + NAD+ -> H+ + 3-[(3aS,4S,5R,7aS)-5-hydroxy-7a-methyl-1-oxo-octahydro-1H-inden-4-yl]-3-oxopropanoyl-CoA + NADH  (cytosol)

29. HIAA
   H2O + 3-[(3aS,4S,5R,7aS)-5-hydroxy-7a-methyl-1-oxo-octahydro-1H-inden-4-yl]-3-oxopropanoyl-CoA -> Acetyl-CoA + 3-[(3aS,4S,5R,7aS)-5-hydroxy-7a-methyl-1-oxo-octahydro-1H-indene-4-carboxylate  (cytosol)